8-amino-7-oxononanoate biosynthesis IV in an organism or community that the file does not name
Subsystem of Andres (Talon-Jost/SynCom), a genome-scale metabolic model of an organism or community that the file does not name. It holds 40 reactions and 12 genes.

- H+ + L-Alanine + Pimeloyl-CoA => CO2 + CoA + 8-Amino-7-oxononanoate in the cytosol. 6-Carboxyhexanoyl-CoA:L-alanine C-carboxyhexanoyltransferase (decarboxylating) (EC 2.3.1.47), encoded by gnl_DSMZ_unitig_0_quiver_consensus_6436281_6435175.
- H+ + NADH + (2E)-Dodecenoyl-[acp] => NAD + Dodecanoyl-ACP in the cytosol. Dodecanoyl-[acyl-carrier protein]:malonyl-CoA C-acyltransferase(decarboxylating, oxoacyl- and enoyl-reducing) (EC 2.3.1.86), encoded by gnl_DSMZ_unitig_0_quiver_consensus_2598392_2596794 or gnl_DSMZ_unitig_0_quiver_consensus_2883828_2885018 or gnl_DSMZ_unitig_0_quiver_consensus_3470051_3471631 or gnl_DSMZ_unitig_0_quiver_consensus_4185976_4184468 or gnl_DSMZ_unitig_0_quiver_consensus_4565180_4563594 or gnl_DSMZ_unitig_0_quiver_consensus_5260070_5258406 or gnl_DSMZ_unitig_0_quiver_consensus_5873916_5872237 or gnl_DSMZ_unitig_0_quiver_consensus_835956_836534.
- (R)-3-Hydroxybutanoyl-[acyl-carrier protein] => H2O + But-2-enoyl-[acyl-carrier protein] in the cytosol. (3R)-3-Hydroxybutanoyl-[acyl-carrier-protein] hydro-lyase (EC 4.2.1.59, 4.2.1.58, 4.2.1.60, 4.2.1.61), encoded by gnl_DSMZ_unitig_0_quiver_consensus_1337740_1338132 or gnl_DSMZ_unitig_0_quiver_consensus_1908697_1908185.
- H+ + NADH + But-2-enoyl-[acyl-carrier protein] => NAD + Butyryl-ACP in the cytosol. Butyryl-[acyl-carrier protein]:malonyl-CoA C-acyltransferase(decarboxylating, oxoacyl- and enoyl-reducing) (EC 2.3.1.86), encoded by gnl_DSMZ_unitig_0_quiver_consensus_2598392_2596794 or gnl_DSMZ_unitig_0_quiver_consensus_2883828_2885018 or gnl_DSMZ_unitig_0_quiver_consensus_3470051_3471631 or gnl_DSMZ_unitig_0_quiver_consensus_4185976_4184468 or gnl_DSMZ_unitig_0_quiver_consensus_4565180_4563594 or gnl_DSMZ_unitig_0_quiver_consensus_5260070_5258406 or gnl_DSMZ_unitig_0_quiver_consensus_5873916_5872237 or gnl_DSMZ_unitig_0_quiver_consensus_835956_836534.
- (R)-3-Hydroxyacyl-[acyl-carrier protein] <=> H2O + But-2-enoyl-[acyl-carrier protein] in the cytosol. 3-hydroxyacyl-[acyl-carrier-protein] dehydratase (n-C4:0) (EC 4.2.1.59, 4.2.1.58, 4.2.1.60, 4.2.1.61), encoded by gnl_DSMZ_unitig_0_quiver_consensus_1337740_1338132 or gnl_DSMZ_unitig_0_quiver_consensus_1908697_1908185.
- D-3-Hydroxyhexanoyl-[acp] <=> H2O + (2E)-Hexenoyl-[acp] in the cytosol. (3R)-3-Hydroxybutanoyl-[acyl-carrier-protein] hydro-lyase (EC 2.3.1.86), encoded by gnl_DSMZ_unitig_0_quiver_consensus_1337740_1338132 or gnl_DSMZ_unitig_0_quiver_consensus_1908697_1908185 or gnl_DSMZ_unitig_0_quiver_consensus_2598392_2596794 or gnl_DSMZ_unitig_0_quiver_consensus_3470051_3471631 or gnl_DSMZ_unitig_0_quiver_consensus_4185976_4184468 or gnl_DSMZ_unitig_0_quiver_consensus_4565180_4563594 or gnl_DSMZ_unitig_0_quiver_consensus_5260070_5258406 or gnl_DSMZ_unitig_0_quiver_consensus_5873916_5872237 or gnl_DSMZ_unitig_0_quiver_consensus_835956_836534.
- H+ + NADH + (2E)-Hexenoyl-[acp] => NAD + Hexanoyl-ACP in the cytosol. Hexanoyl-[acyl-carrier protein]:malonyl-CoA C-acyltransferase(decarboxylating, oxoacyl- and enoyl-reducing) (EC 2.3.1.86), encoded by gnl_DSMZ_unitig_0_quiver_consensus_2598392_2596794 or gnl_DSMZ_unitig_0_quiver_consensus_2883828_2885018 or gnl_DSMZ_unitig_0_quiver_consensus_3470051_3471631 or gnl_DSMZ_unitig_0_quiver_consensus_4185976_4184468 or gnl_DSMZ_unitig_0_quiver_consensus_4565180_4563594 or gnl_DSMZ_unitig_0_quiver_consensus_5260070_5258406 or gnl_DSMZ_unitig_0_quiver_consensus_5873916_5872237 or gnl_DSMZ_unitig_0_quiver_consensus_835956_836534.
- R-3-hydroxypalmitoyl-acyl-carrierprotein- <=> H2O + (2E)-Hexadecenoyl-[acp] in the cytosol. (3R)-3-Hydroxypalmitoyl-[acyl-carrier-protein] hydro-lyase (EC 2.3.1.86), encoded by gnl_DSMZ_unitig_0_quiver_consensus_1337740_1338132 or gnl_DSMZ_unitig_0_quiver_consensus_1908697_1908185 or gnl_DSMZ_unitig_0_quiver_consensus_2598392_2596794 or gnl_DSMZ_unitig_0_quiver_consensus_3470051_3471631 or gnl_DSMZ_unitig_0_quiver_consensus_4185976_4184468 or gnl_DSMZ_unitig_0_quiver_consensus_4565180_4563594 or gnl_DSMZ_unitig_0_quiver_consensus_5260070_5258406 or gnl_DSMZ_unitig_0_quiver_consensus_5873916_5872237 or gnl_DSMZ_unitig_0_quiver_consensus_835956_836534.
- H+ + NADH + (2E)-Hexadecenoyl-[acp] => NAD + hexadecanoyl-acp in the cytosol. Hexadecanoyl-[acyl-carrier protein]:malonyl-CoA C-acyltransferase(decarboxylating, oxoacyl- and enoyl-reducing) (EC 2.3.1.86), encoded by gnl_DSMZ_unitig_0_quiver_consensus_2598392_2596794 or gnl_DSMZ_unitig_0_quiver_consensus_2883828_2885018 or gnl_DSMZ_unitig_0_quiver_consensus_3470051_3471631 or gnl_DSMZ_unitig_0_quiver_consensus_4185976_4184468 or gnl_DSMZ_unitig_0_quiver_consensus_4565180_4563594 or gnl_DSMZ_unitig_0_quiver_consensus_5260070_5258406 or gnl_DSMZ_unitig_0_quiver_consensus_5873916_5872237 or gnl_DSMZ_unitig_0_quiver_consensus_835956_836534.
- H+ + NADH + (2E)-Hexadecenoyl-[acp] => NAD + Palmitoyl-ACP in the cytosol. trans hexadecenoyl-[acp] reductase (EC 1.3.1.9), encoded by gnl_DSMZ_unitig_0_quiver_consensus_2883828_2885018.
- (R)-3-Hydroxyoctanoyl-[acyl-carrier protein] => H2O + (2E)-Octenoyl-[acp] in the cytosol. (3R)-3-Hydroxybutanoyl-[acyl-carrier-protein] hydro-lyase (EC 2.3.1.86), encoded by gnl_DSMZ_unitig_0_quiver_consensus_1337740_1338132 or gnl_DSMZ_unitig_0_quiver_consensus_1908697_1908185 or gnl_DSMZ_unitig_0_quiver_consensus_2598392_2596794 or gnl_DSMZ_unitig_0_quiver_consensus_3470051_3471631 or gnl_DSMZ_unitig_0_quiver_consensus_4185976_4184468 or gnl_DSMZ_unitig_0_quiver_consensus_4565180_4563594 or gnl_DSMZ_unitig_0_quiver_consensus_5260070_5258406 or gnl_DSMZ_unitig_0_quiver_consensus_5873916_5872237 or gnl_DSMZ_unitig_0_quiver_consensus_835956_836534.
- H+ + NADH + (2E)-Octenoyl-[acp] => NAD + Octanoyl-ACP in the cytosol. Octanoyl-[acyl-carrier protein]:malonyl-CoA C-acyltransferase(decarboxylating, oxoacyl- and enoyl-reducing) (EC 2.3.1.86), encoded by gnl_DSMZ_unitig_0_quiver_consensus_2598392_2596794 or gnl_DSMZ_unitig_0_quiver_consensus_2883828_2885018 or gnl_DSMZ_unitig_0_quiver_consensus_3470051_3471631 or gnl_DSMZ_unitig_0_quiver_consensus_4185976_4184468 or gnl_DSMZ_unitig_0_quiver_consensus_4565180_4563594 or gnl_DSMZ_unitig_0_quiver_consensus_5260070_5258406 or gnl_DSMZ_unitig_0_quiver_consensus_5873916_5872237 or gnl_DSMZ_unitig_0_quiver_consensus_835956_836534.
- HMA <=> H2O + (2E)-Tetradecenoyl-[acp] in the cytosol. (3R)-3-Hydroxypalmitoyl-[acyl-carrier-protein] hydro-lyase (EC 2.3.1.86), encoded by gnl_DSMZ_unitig_0_quiver_consensus_1337740_1338132 or gnl_DSMZ_unitig_0_quiver_consensus_1908697_1908185 or gnl_DSMZ_unitig_0_quiver_consensus_2598392_2596794 or gnl_DSMZ_unitig_0_quiver_consensus_3470051_3471631 or gnl_DSMZ_unitig_0_quiver_consensus_4185976_4184468 or gnl_DSMZ_unitig_0_quiver_consensus_4565180_4563594 or gnl_DSMZ_unitig_0_quiver_consensus_5260070_5258406 or gnl_DSMZ_unitig_0_quiver_consensus_5873916_5872237 or gnl_DSMZ_unitig_0_quiver_consensus_835956_836534.
- H+ + NADH + (2E)-Tetradecenoyl-[acp] => NAD + Myristoyl-ACP in the cytosol. Tetradecanoyl-[acyl-carrier protein]:malonyl-CoA C-acyltransferase(decarboxylating, oxoacyl- and enoyl-reducing) (EC 2.3.1.86), encoded by gnl_DSMZ_unitig_0_quiver_consensus_2598392_2596794 or gnl_DSMZ_unitig_0_quiver_consensus_2883828_2885018 or gnl_DSMZ_unitig_0_quiver_consensus_3470051_3471631 or gnl_DSMZ_unitig_0_quiver_consensus_4185976_4184468 or gnl_DSMZ_unitig_0_quiver_consensus_4565180_4563594 or gnl_DSMZ_unitig_0_quiver_consensus_5260070_5258406 or gnl_DSMZ_unitig_0_quiver_consensus_5873916_5872237 or gnl_DSMZ_unitig_0_quiver_consensus_835956_836534.
- NADP + R-3-hydroxypalmitoyl-acyl-carrierprotein- <=> H+ + NADPH + 3-oxohexadecanoyl-acp in the cytosol. (3R)-3-Hydroxypalmitoyl-[acyl-carrier-protein]:NADP+ oxidoreductase (EC 2.3.1.86), encoded by gnl_DSMZ_unitig_0_quiver_consensus_1967312_1968049 or gnl_DSMZ_unitig_0_quiver_consensus_2598392_2596794 or gnl_DSMZ_unitig_0_quiver_consensus_3470051_3471631 or gnl_DSMZ_unitig_0_quiver_consensus_4185976_4184468 or gnl_DSMZ_unitig_0_quiver_consensus_4565180_4563594 or gnl_DSMZ_unitig_0_quiver_consensus_5260070_5258406 or gnl_DSMZ_unitig_0_quiver_consensus_5873916_5872237 or gnl_DSMZ_unitig_0_quiver_consensus_835956_836534.
- NADP + D-3-Hydroxyhexanoyl-[acp] <=> H+ + NADPH + 3-Oxohexanoyl-[acp] in the cytosol. (3R)-3-Hydroxyhexanoyl-[acyl-carrier-protein]:NADP+ oxidoreductase (EC 2.3.1.86), encoded by gnl_DSMZ_unitig_0_quiver_consensus_1967312_1968049 or gnl_DSMZ_unitig_0_quiver_consensus_2598392_2596794 or gnl_DSMZ_unitig_0_quiver_consensus_3470051_3471631 or gnl_DSMZ_unitig_0_quiver_consensus_4185976_4184468 or gnl_DSMZ_unitig_0_quiver_consensus_4565180_4563594 or gnl_DSMZ_unitig_0_quiver_consensus_5260070_5258406 or gnl_DSMZ_unitig_0_quiver_consensus_5873916_5872237 or gnl_DSMZ_unitig_0_quiver_consensus_835956_836534.
- H+ + NADPH + 3-oxodecanoyl-acp => NADP + (R)-3-Hydroxydecanoyl-[acyl-carrier protein] in the cytosol. (3R)-3-Hydroxydecanoyl-[acyl-carrier-protein]:NADP+ oxidoreductase (EC 2.3.1.86), encoded by gnl_DSMZ_unitig_0_quiver_consensus_1967312_1968049 or gnl_DSMZ_unitig_0_quiver_consensus_2598392_2596794 or gnl_DSMZ_unitig_0_quiver_consensus_3470051_3471631 or gnl_DSMZ_unitig_0_quiver_consensus_4185976_4184468 or gnl_DSMZ_unitig_0_quiver_consensus_4565180_4563594 or gnl_DSMZ_unitig_0_quiver_consensus_5260070_5258406 or gnl_DSMZ_unitig_0_quiver_consensus_5873916_5872237 or gnl_DSMZ_unitig_0_quiver_consensus_835956_836534.
- (R)-3-Hydroxydecanoyl-[acyl-carrier protein] <=> H2O + (2E)-Decenoyl-[acp] in the cytosol. (3R)-3-Hydroxybutanoyl-[acyl-carrier-protein] hydro-lyase (EC 2.3.1.86), encoded by gnl_DSMZ_unitig_0_quiver_consensus_1337740_1338132 or gnl_DSMZ_unitig_0_quiver_consensus_1908697_1908185 or gnl_DSMZ_unitig_0_quiver_consensus_2598392_2596794 or gnl_DSMZ_unitig_0_quiver_consensus_3470051_3471631 or gnl_DSMZ_unitig_0_quiver_consensus_4185976_4184468 or gnl_DSMZ_unitig_0_quiver_consensus_4565180_4563594 or gnl_DSMZ_unitig_0_quiver_consensus_5260070_5258406 or gnl_DSMZ_unitig_0_quiver_consensus_5873916_5872237 or gnl_DSMZ_unitig_0_quiver_consensus_835956_836534.
- H+ + NADH + (2E)-Decenoyl-[acp] => NAD + Decanoyl-ACP in the cytosol. Decanoyl-[acyl-carrier protein]:malonyl-CoA C-acyltransferase(decarboxylating, oxoacyl- and enoyl-reducing) (EC 2.3.1.86), encoded by gnl_DSMZ_unitig_0_quiver_consensus_2598392_2596794 or gnl_DSMZ_unitig_0_quiver_consensus_2883828_2885018 or gnl_DSMZ_unitig_0_quiver_consensus_3470051_3471631 or gnl_DSMZ_unitig_0_quiver_consensus_4185976_4184468 or gnl_DSMZ_unitig_0_quiver_consensus_4565180_4563594 or gnl_DSMZ_unitig_0_quiver_consensus_5260070_5258406 or gnl_DSMZ_unitig_0_quiver_consensus_5873916_5872237 or gnl_DSMZ_unitig_0_quiver_consensus_835956_836534.
- NADP + (R)-3-Hydroxybutanoyl-[acyl-carrier protein] <=> H+ + NADPH + Acetoacetyl-ACP in the cytosol. (3R)-3-Hydroxybutanoyl-[acyl-carrier protein]:NADP+ oxidoreductase (EC 2.3.1.86), encoded by gnl_DSMZ_unitig_0_quiver_consensus_1967312_1968049 or gnl_DSMZ_unitig_0_quiver_consensus_2598392_2596794 or gnl_DSMZ_unitig_0_quiver_consensus_3470051_3471631 or gnl_DSMZ_unitig_0_quiver_consensus_4185976_4184468 or gnl_DSMZ_unitig_0_quiver_consensus_4565180_4563594 or gnl_DSMZ_unitig_0_quiver_consensus_5260070_5258406 or gnl_DSMZ_unitig_0_quiver_consensus_5873916_5872237 or gnl_DSMZ_unitig_0_quiver_consensus_835956_836534.
- NADP + D-3-Hydroxydodecanoyl-[acp] <=> H+ + NADPH + 3-oxododecanoyl-acp in the cytosol. (3R)-3-Hydroxydodecanoyl-[acyl-carrier-protein]:NADP+ oxidoreductase (EC 2.3.1.86), encoded by gnl_DSMZ_unitig_0_quiver_consensus_1967312_1968049 or gnl_DSMZ_unitig_0_quiver_consensus_2598392_2596794 or gnl_DSMZ_unitig_0_quiver_consensus_3470051_3471631 or gnl_DSMZ_unitig_0_quiver_consensus_4185976_4184468 or gnl_DSMZ_unitig_0_quiver_consensus_4565180_4563594 or gnl_DSMZ_unitig_0_quiver_consensus_5260070_5258406 or gnl_DSMZ_unitig_0_quiver_consensus_5873916_5872237 or gnl_DSMZ_unitig_0_quiver_consensus_835956_836534.
- NADP + (R)-3-Hydroxyoctanoyl-[acyl-carrier protein] <=> H+ + NADPH + 3-oxooctanoyl-acp in the cytosol. (3R)-3-Hydroxyoctanoyl-[acyl-carrier-protein]:NADP+ oxidoreductase (EC 2.3.1.86), encoded by gnl_DSMZ_unitig_0_quiver_consensus_1967312_1968049 or gnl_DSMZ_unitig_0_quiver_consensus_2598392_2596794 or gnl_DSMZ_unitig_0_quiver_consensus_3470051_3471631 or gnl_DSMZ_unitig_0_quiver_consensus_4185976_4184468 or gnl_DSMZ_unitig_0_quiver_consensus_4565180_4563594 or gnl_DSMZ_unitig_0_quiver_consensus_5260070_5258406 or gnl_DSMZ_unitig_0_quiver_consensus_5873916_5872237 or gnl_DSMZ_unitig_0_quiver_consensus_835956_836534.
- NADP + HMA <=> H+ + NADPH + 3-oxotetradecanoyl-acp in the cytosol. (3R)-3-Hydroxytetradecanoyl-[acyl-carrier-protein]:NADP+ oxidoreductase (EC 2.3.1.86), encoded by gnl_DSMZ_unitig_0_quiver_consensus_1967312_1968049 or gnl_DSMZ_unitig_0_quiver_consensus_2598392_2596794 or gnl_DSMZ_unitig_0_quiver_consensus_3470051_3471631 or gnl_DSMZ_unitig_0_quiver_consensus_4185976_4184468 or gnl_DSMZ_unitig_0_quiver_consensus_4565180_4563594 or gnl_DSMZ_unitig_0_quiver_consensus_5260070_5258406 or gnl_DSMZ_unitig_0_quiver_consensus_5873916_5872237 or gnl_DSMZ_unitig_0_quiver_consensus_835956_836534.
- H+ + NADH + trans-2,3-Dehydroacyl-[acyl-carrier protein] => NAD + Acyl-[acyl-carrier protein] in the cytosol. acyl-[acyl-carrier-protein]:NAD+ oxidoreductase (EC 1.3.1.9), encoded by gnl_DSMZ_unitig_0_quiver_consensus_2883828_2885018.
- R-3-hydroxypalmitoyl-acyl-carrierprotein- <=> H2O + 2-Hexadecenoyl-[acyl-carrier protein] in the cytosol. (3R)-3-Hydroxypalmitoyl-[acyl-carrier protein] hydro-lyase (EC 4.2.1.59, 4.2.1.58, 4.2.1.60, 4.2.1.61), encoded by gnl_DSMZ_unitig_0_quiver_consensus_1337740_1338132 or gnl_DSMZ_unitig_0_quiver_consensus_1908697_1908185.
- H+ + NADH + (2E)-Octadecenoyl-[acp] => NAD + Stearoyl-[acyl-carrier protein] in the cytosol. rxn07579 (EC 1.3.1.9), encoded by gnl_DSMZ_unitig_0_quiver_consensus_2883828_2885018.
- H+ + NADPH + 3-oxo-cis-dodec-5-enoyl-[acyl-carrier protein] <=> NADP + (R)-3-hydroxy-cis-dodec-5-enoyl-[acyl-carrier protein] in the cytosol. 3-oxoacyl-[acyl-carrier-protein] reductase (n-C12:1) (EC 1.1.1.100), encoded by gnl_DSMZ_unitig_0_quiver_consensus_1967312_1968049.
- (R)-3-hydroxy-cis-dodec-5-enoyl-[acyl-carrier protein] => H2O + trans-3-cis-5-dodecenoyl-[acyl-carrier protein] in the cytosol. 3-hydroxyacyl-[acyl-carrier-protein] dehydratase (n-C12:1) (EC 4.2.1.59, 4.2.1.58, 4.2.1.60, 4.2.1.61), encoded by gnl_DSMZ_unitig_0_quiver_consensus_1337740_1338132 or gnl_DSMZ_unitig_0_quiver_consensus_1908697_1908185.
- H+ + NADH + trans-3-cis-5-dodecenoyl-[acyl-carrier protein] <=> NAD + cis-dodec-5-enoyl-[acyl-carrier protein] in the cytosol. enoyl-[acyl-carrier-protein] reductase (NADH) (n-C12:1) (EC 1.3.1.9), encoded by gnl_DSMZ_unitig_0_quiver_consensus_2883828_2885018.
- H+ + NADPH + 3-oxo-cis-myristol-7-eoyl-[acyl-carrier protein] <=> NADP + (R)-3-hydroxy-cis-myristol-7-eoyl-[acyl-carrier protein] in the cytosol. 3-oxoacyl-[acyl-carrier-protein] reductase (n-C14:1) (EC 1.1.1.100), encoded by gnl_DSMZ_unitig_0_quiver_consensus_1967312_1968049.
- (R)-3-hydroxy-cis-myristol-7-eoyl-[acyl-carrier protein] => H2O + trans-3-cis-7-myristoleoyl-[acyl-carrier protein] in the cytosol. 3-hydroxyacyl-[acyl-carrier-protein] dehydratase (n-C14:1) (EC 4.2.1.59, 4.2.1.58, 4.2.1.60, 4.2.1.61), encoded by gnl_DSMZ_unitig_0_quiver_consensus_1337740_1338132 or gnl_DSMZ_unitig_0_quiver_consensus_1908697_1908185.
- H+ + NADH + trans-3-cis-7-myristoleoyl-[acyl-carrier protein] <=> NAD + Tetradecenoyl-ACP in the cytosol. enoyl-[acyl-carrier-protein] reductase (NADH) (n-C14:1) (EC 1.3.1.9), encoded by gnl_DSMZ_unitig_0_quiver_consensus_2883828_2885018.
- H+ + NADPH + 3-oxo-cis-palm-9-eoyl-[acyl-carrier protein] <=> NADP + (R)-3-hydroxy-cis-palm-9-eoyl-[acyl-carrier protein] in the cytosol. 3-oxoacyl-[acyl-carrier-protein] reductase (n-C16:1) (EC 1.1.1.100), encoded by gnl_DSMZ_unitig_0_quiver_consensus_1967312_1968049.
- (R)-3-hydroxy-cis-palm-9-eoyl-[acyl-carrier protein] => H2O + trans-3-cis-9-palmitoleoyl-[acyl-carrier protein] in the cytosol. 3-hydroxyacyl-[acyl-carrier-protein] dehydratase (n-C16:1) (EC 4.2.1.59, 4.2.1.58, 4.2.1.60, 4.2.1.61), encoded by gnl_DSMZ_unitig_0_quiver_consensus_1337740_1338132 or gnl_DSMZ_unitig_0_quiver_consensus_1908697_1908185.
- H+ + NADH + trans-3-cis-9-palmitoleoyl-[acyl-carrier protein] <=> NAD + Hexadecenoyl-ACP in the cytosol. enoyl-[acyl-carrier-protein] reductase (NADH) (n-C16:1) (EC 1.3.1.9), encoded by gnl_DSMZ_unitig_0_quiver_consensus_2883828_2885018.
- H+ + NADPH + 3-Oxooctadecanoyl-[acyl-carrier protein] <=> NADP + R-3-Hydroxyoctadecanoyl-acyl-carrierprotein- in the cytosol. 3-oxoacyl-[acyl-carrier-protein] reductase (n-C18:0) (EC 1.1.1.100), encoded by gnl_DSMZ_unitig_0_quiver_consensus_1967312_1968049.
- R-3-Hydroxyoctadecanoyl-acyl-carrierprotein- => H2O + trans-octadec-2-enoyl-[acyl-carrier protein] in the cytosol. 3-hydroxyacyl-[acyl-carrier-protein] dehydratase (n-C18:0) (EC 4.2.1.59, 4.2.1.58, 4.2.1.60, 4.2.1.61), encoded by gnl_DSMZ_unitig_0_quiver_consensus_1337740_1338132 or gnl_DSMZ_unitig_0_quiver_consensus_1908697_1908185.
- H+ + NADPH + 3-oxo-cis-vacc-11-enoyl-[acyl-carrier protein] <=> NADP + (R)-3-hydroxy-cis-vacc-11-enoyl-[acyl-carrier protein] in the cytosol. 3-oxoacyl-[acyl-carrier-protein] reductase (n-C18:1) (EC 1.1.1.100), encoded by gnl_DSMZ_unitig_0_quiver_consensus_1967312_1968049.
- (R)-3-hydroxy-cis-vacc-11-enoyl-[acyl-carrier protein] => H2O + trans-3-cis-11-vacceoyl-[acyl-carrier protein] in the cytosol. 3-hydroxyacyl-[acyl-carrier-protein] dehydratase (n-C18:1) (EC 4.2.1.59, 4.2.1.58, 4.2.1.60, 4.2.1.61), encoded by gnl_DSMZ_unitig_0_quiver_consensus_1337740_1338132 or gnl_DSMZ_unitig_0_quiver_consensus_1908697_1908185.
- H+ + NADH + trans-3-cis-11-vacceoyl-[acyl-carrier protein] <=> NAD + Octadecenoyl-ACP in the cytosol. enoyl-[acyl-carrier-protein] reductase (NADH) (n-C18:1) (EC 1.3.1.9), encoded by gnl_DSMZ_unitig_0_quiver_consensus_2883828_2885018.